# Homologous recombination - Xylella fastidiosa 9a5c
KEGG pathway xfa03440
Organism: Xylella fastidiosa 9a5c (Prokaryotes > Bacteria > other Gammaproteobacteria > Xylella)
Genes are placed on KEGG's reference pathway by orthology. The organism may not use every step.
Class: Genetic Information Processing > Replication and repair

[Genes]
XF_1110: single-stranded DNA exonuclease [K07462; EC 3.1.-.-]
XF_a0061: single-strand binding protein [K03111]
XF_0482: single-stranded DNA binding protein [K03111]
XF_1392: single-stranded DNA binding protein [K03111]
XF_1644: single-stranded DNA binding protein [K03111]
XF_1778: single-stranded DNA binding protein [K03111]
XF_0003: DNA replication and repair RecF protein [K03629]
XF_2248: DNA repair protein RecO [K03584]
XF_1809: recombination protein [K06187]
XF_0123: recombination protein RecA [K03553]
XF_1103: DNA polymerase I [K02335; EC 2.7.7.7]
XF_1904: holliday junction binding protein, DNA helicase [K03550]
XF_1902: holliday junction binding protein, DNA helicase [K03551; EC 5.6.2.4]
XF_1905: holliday junction resolvase, endodeoxyribonuclease [K01159; EC 3.1.21.10]
XF_0354: ATP-dependent DNA helicase [K03655; EC 5.6.2.4]
XF_0423: exodeoxyribonuclease V beta chain [K03582; EC 3.1.11.5]
XF_0422: exodeoxyribonuclease V gamma chain [K03583; EC 3.1.11.5]
XF_0425: exodeoxyribonuclease V alpha chain [K03581; EC 3.1.11.5]
XF_0204: DNA polymerase III, alpha chain [K02337; EC 2.7.7.7]
XF_0002: DNA polymerase III, beta chain [K02338; EC 2.7.7.7]
XF_1807: DNA polymerase III subunit [K02343; EC 2.7.7.7]
XF_2178: DNA polymerase III, delta subunit [K02340; EC 2.7.7.7]
XF_0676: DNA polymerase III, delta subunit [K02341; EC 2.7.7.7]
XF_2157: DNA polymerase III, epsilon chain [K02342; EC 2.7.7.7]
XF_0136: DNA polymerase III holoenzyme chi subunit [K02339; EC 2.7.7.7]
XF_2689: primosomal protein N' [K04066; EC 5.6.2.4]
